Carbon fixation pathways in prokaryotes in Halobacillus halophilus (strain ATCC 35676 / DSM 2266 / JCM 20832 / NBRC 102448/ NCIMB 2269)
Subsystem of Path2Models BMID000000142604, a genome-scale metabolic model of Halobacillus halophilus (strain ATCC 35676 / DSM 2266 / JCM 20832 / NBRC 102448/ NCIMB 2269). It holds 30 reactions and 59 genes.
The model assigns no subsystems; reactions are grouped by the KEGG pathway of their KEGG reaction, so a group may be only a fragment of its pathway. Arrows are two-way because the pipeline did not curate directions.

- ADP + phosphate + succinyl-CoA(5-) <-> CoA + succinate(2-) + ATP in the intracellular. Succinate:CoA ligase (ADP-forming) (EC 6.2.1.4, 6.2.1.5), encoded by HBHAL_3021 or HBHAL_3022.
- H(+) + succinate(2-) + FAD <-> H(+) + FADH2 + fumarate(2-) in the intracellular. Succinate:(acceptor) oxidoreductase (EC 1.3.5.1, 1.3.99.1), encoded by HBHAL_3710 or HBHAL_3711 or HBHAL_3712.
- H2O + fumarate(2-) <-> (S)-malate in the intracellular. (S)-malate hydro-lyase (fumarate-forming) (EC 4.2.1.2), encoded by HBHAL_2183.
- H(+) + NADH(2-) + oxaloacetate <-> NAD(+) + (S)-malate in the intracellular. (S)-malate:NAD+ oxidoreductase (EC 1.1.1.299, 1.1.1.37, 1.1.1.38), encoded by HBHAL_3757.
- succinyl-CoA(5-) + (S)-malate <-> (S)-malyl-CoA + succinate(2-) in the intracellular. succinyl-CoA:malate CoA-transferase (EC 2.8.3.-), encoded by HBHAL_3021 or HBHAL_3022.
- H(+) + NADH(2-) + acetoacetyl-CoA(4-) <-> (S)-3-hydroxybutanoyl-CoA(4-) + NAD(+) in the intracellular. (S)-3-Hydroxybutanoyl-CoA:NAD+ oxidoreductase (EC 1.1.1.157, 1.1.1.211, 1.1.1.35), encoded by HBHAL_3945 or HBHAL_1801 or HBHAL_4278 or HBHAL_4641.
- H2O + crotonoyl-CoA(4-) <-> (S)-3-hydroxybutanoyl-CoA(4-) in the intracellular. (S)-3-Hydroxybutanoyl-CoA hydro-lyase (EC 4.2.1.-, 4.2.1.116, 4.2.1.17, 4.2.1.55), encoded by HBHAL_3718.
- H2O + cis-aconitate(3-) <-> isocitrate(3-) in the intracellular. isocitrate hydro-lyase (cis-aconitate-forming) (EC 4.2.1.3), encoded by HBHAL_3144 or HBHAL_4828.
- CO(2) + 2-oxoglutarate + NADPH <-> NADP(+) + isocitrate(3-) in the intracellular. Isocitrate:NADP+ oxidoreductase (decarboxylating) (EC 1.1.1.42), encoded by HBHAL_3758.
- H(+) + malonyl-CoA(5-) + NADPH <-> CoA + 3-oxopropanoate + NADP(+) in the intracellular. 3-oxopropanoate:NADP+ oxidoreductase (CoA-malonylating) (EC 1.2.1.-, 1.2.1.18, 1.2.1.75), encoded by HBHAL_2641.
- (6R)-5,10-methylenetetrahydrofolate + NADP(+) <-> (6R)-5,10-methenyltetrahydrofolate + NADPH in the intracellular. 5,10-methylenetetrahydrofolate:NADP+ oxidoreductase (EC 1.5.1.5), encoded by HBHAL_3477.
- H2O + (6R)-5,10-methenyltetrahydrofolate <-> H(+) + 10-formyltetrahydrofolate(2-) in the intracellular. 5,10-Methenyltetrahydrofolate 5-hydrolase (decyclizing) (EC 3.5.4.9, 6.3.4.3), encoded by HBHAL_3477.
- ATP + formate + (6S)-5,6,7,8-tetrahydrofolate <-> 10-formyltetrahydrofolate(2-) + ADP + phosphate in the intracellular. Formate:tetrahydrofolate ligase (ADP-forming) (EC 3.5.4.9, 6.3.4.3), encoded by HBHAL_3225 or HBHAL_1597 or HBHAL_1598 or HBHAL_2538.
- formate + NADP(+) <-> CO(2) + NADPH in the intracellular. formate:NADP+ oxidoreductase (EC 1.2.1.2, 1.2.1.43), encoded by HBHAL_2717.
- H(+) + oxaloacetate + phosphate <-> CO(2) + H2O + phosphoenolpyruvate in the intracellular. phosphate:oxaloacetate carboxy-lyase (adding phosphate;phosphoenolpyruvate-forming) (EC 4.1.1.31), encoded by HBHAL_1767 or HBHAL_3855.
- H(+) + CO(2) + reduced ferredoxin + acetyl-CoA(4-) <-> CoA + oxidized ferredoxin + pyruvate in the intracellular. pyruvate:ferredoxin 2-oxidoreductase (CoA-acetylating) (EC 1.2.7.-, 1.2.7.1), encoded by HBHAL_2371 or HBHAL_2372 or HBHAL_2373 or HBHAL_2808 or HBHAL_2809 or HBHAL_2810 or HBHAL_2811 or HBHAL_2972 or HBHAL_3457.
- 2 H(+) + CO(2) + 2 reduced ferredoxin + succinyl-CoA(5-) <-> CoA + 2 oxidized ferredoxin + 2-oxoglutarate in the intracellular. 2-oxoglutarate:ferredoxin oxidoreductase (decarboxylating) (EC 1.2.7.3), encoded by HBHAL_2096 or HBHAL_2097 or HBHAL_2811 or HBHAL_3457.
- pyruvate + ATP + bicarbonate <-> H(+) + oxaloacetate + ADP + phosphate in the intracellular. Pyruvate:carbon-dioxide ligase (ADP-forming) (EC 6.4.1.1), encoded by HBHAL_2832.
- CoA + citrate + ATP <-> acetyl-CoA(4-) + oxaloacetate + ADP + phosphate in the intracellular. acetyl-CoA:oxaloacetate C-acetyltransferase [(pro-S)-carboxymethyl-forming, ADP-phosphorylating] (EC 2.3.3.8, 4.1.3.6), encoded by HBHAL_3759.
- diphosphate(3-) + AMP + acetyl-CoA(4-) <-> CoA + acetate + ATP in the intracellular. Acetate:CoA ligase (AMP-forming) (EC 6.2.1.1), encoded by HBHAL_1028 or HBHAL_1873 or HBHAL_3170.
- acetyl phosphate(2-) + ADP <-> acetate + ATP in the intracellular. ATP:acetate phosphotransferase (EC 2.7.2.1, 2.7.2.15), encoded by HBHAL_3788.
- CoA + acetoacetyl-CoA(4-) <-> 2 acetyl-CoA(4-) in the intracellular. Acetyl-CoA:acetyl-CoA C-acetyltransferase (EC 2.3.1.16, 2.3.1.9), encoded by HBHAL_1530 or HBHAL_1543 or HBHAL_2033 or HBHAL_4642.
- CoA + acetyl phosphate(2-) <-> acetyl-CoA(4-) + phosphate in the intracellular. acetyl-CoA:phosphate acetyltransferase (EC 2.3.1.8), encoded by HBHAL_4658.
- H(+) + malonyl-CoA(5-) + ADP + phosphate <-> acetyl-CoA(4-) + ATP + bicarbonate in the intracellular. Acetyl-CoA:carbon-dioxide ligase (ADP-forming) (EC 6.4.1.2), encoded by HBHAL_3165 or HBHAL_3166 or HBHAL_3480 or HBHAL_3481 or HBHAL_3764 or HBHAL_3765.
- H(+) + (S)-methylmalonyl-CoA(5-) + ADP + phosphate <-> ATP + bicarbonate + propionyl-CoA(4-) in the intracellular. Propanoyl-CoA:carbon-dioxide ligase (ADP-forming) (EC 6.4.1.3), encoded by HBHAL_3445.
- pyruvate + ATP + phosphate <-> H(+) + diphosphate(3-) + AMP + phosphoenolpyruvate in the intracellular. ATP:pyruvate,phosphate phosphotransferase (EC 2.7.9.1), encoded by HBHAL_2461.
- H2O + pyruvate + ATP <-> 2 H(+) + AMP + phosphoenolpyruvate + phosphate in the intracellular. ATP:pyruvate,water phosphotransferase (EC 2.7.9.2), encoded by HBHAL_3762.
- H2O + cis-aconitate(3-) <-> citrate in the intracellular. citrate hydro-lyase (cis-aconitate-forming) (EC 4.2.1.3, 4.2.1.4), encoded by HBHAL_3144 or HBHAL_4828.
- succinyl-CoA(5-) <-> (R)-methylmalonyl-CoA(5-) in the intracellular. (R)-Methylmalonyl-CoA CoA-carbonylmutase (EC 5.4.99.2), encoded by HBHAL_3446 or HBHAL_3447 or HBHAL_4636.
- (R)-methylmalonyl-CoA(5-) <-> (S)-methylmalonyl-CoA(5-) in the intracellular. Methylmalonyl-CoA epimerase (EC 5.1.99.1), encoded by HBHAL_1200.

Genes: HBHAL_1028, HBHAL_1873, HBHAL_3170, HBHAL_3021, HBHAL_3022, HBHAL_2183, HBHAL_3144, HBHAL_4828, HBHAL_3757, HBHAL_2832, HBHAL_3945, HBHAL_1801, HBHAL_4278, HBHAL_4641, HBHAL_3718, HBHAL_1530, HBHAL_1543, HBHAL_2033, HBHAL_4642, HBHAL_3446, HBHAL_3447, HBHAL_4636, HBHAL_1200, HBHAL_3445, HBHAL_4658, HBHAL_3788, HBHAL_3758, HBHAL_1767, HBHAL_3855, HBHAL_2461, HBHAL_3165, HBHAL_3166, HBHAL_3480, HBHAL_3481, HBHAL_3764, HBHAL_3765, HBHAL_2641, HBHAL_3710, HBHAL_3711, HBHAL_3712, HBHAL_3477, HBHAL_3225, HBHAL_1597, HBHAL_1598, HBHAL_2538, HBHAL_2371, HBHAL_2372, HBHAL_2373, HBHAL_2808, HBHAL_2809, HBHAL_2810, HBHAL_2811, HBHAL_2972, HBHAL_3457, HBHAL_3759, HBHAL_3762, HBHAL_2096, HBHAL_2097, HBHAL_2717